One subsystem of B_bin.31 (SizheQiu/OralMicroIX), a genome-scale metabolic model of an organism or community that the file does not name: 5 reactions and 3 genes.
The model file names no subsystems; reactions are grouped by the subsystem or pathway that their identifiers have in BiGG, VMH, KEGG or MetaCyc, so a group may be only a fragment of its pathway.

- 2-C-methyl-D-erythritol 2,4-cyclodiphosphate + Reduced ferredoxin + H+ <-> Oxidized ferredoxin + 1-hydroxy-2-methyl-2-(E)-butenyl 4-diphosphate + H2O in the cytosol. MECDPDH4E, encoded by k141_1969461_length_11297_cov_13_3735_4.
- 1-hydroxy-2-methyl-2-(E)-butenyl 4-diphosphate + H+ + NADPH -> Dimethylallyl diphosphate + H2O + NADP+ in the cytosol. 1-hydroxy-2-methyl-2-(E)-butenyl 4-diphosphate reductase (dmpp) (EC 1.17.1.2), encoded by k141_536163_length_6003_cov_13_3386_3.
- 1-hydroxy-2-methyl-2-(E)-butenyl 4-diphosphate + H+ + NADPH -> H2O + Isopentenyl diphosphate + NADP+ in the cytosol. 1-hydroxy-2-methyl-2-(E)-butenyl 4-diphosphate reductase (ipdp) (EC 1.17.1.2), encoded by k141_536163_length_6003_cov_13_3386_3.
- Geranylgeranyl diphosphate + Isopentenyl diphosphate -> All trans Pentaprenyl diphosphate + Diphosphate in the cytosol. Geranylgeranyltranstransferase (EC 2.5.1.81), encoded by k141_1949711_length_4762_cov_14_9708_3.
- Isopentenyl diphosphate + All trans Pentaprenyl diphosphate -> All trans Hexaprenyl diphosphate + Diphosphate in the cytosol. Trans pentaprenyltranstransferase (EC 2.5.1.-), no gene assigned.

Genes: k141_536163_length_6003_cov_13_3386_3, k141_1949711_length_4762_cov_14_9708_3, k141_1969461_length_11297_cov_13_3735_4

Subsystem: Terpenoid backbone biosynthesis